A KEGG organism pathway
Organism: Chlamydia trachomatis RC-J(s)/122 (Prokaryotes > Bacteria > Chlamydiota > Chlamydia)
Genes are placed on KEGG's reference pathway by orthology. The organism may not use every step.
Only part of this genome's gene assignments is listed here.

Reactions:
  L-Tyrosine => L-Tyrosyl-tRNA(Tyr). ATP + L-Tyrosine + tRNA(Tyr) <=> AMP + Diphosphate + L-Tyrosyl-tRNA(Tyr) (R02918, EC 6.1.1.1). Catalysed by tyrosyl-tRNA synthetase: CTRC122_00325.
  L-Alanine => L-Alanyl-tRNA. ATP + L-Alanine + tRNA(Ala) <=> AMP + Diphosphate + L-Alanyl-tRNA (R03038, EC 6.1.1.7). Catalysed by alanyl-tRNA synthetase: alaS (CTRC122_04110).
  L-Arginine => L-Arginyl-tRNA(Arg). ATP + L-Arginine + tRNA(Arg) <=> AMP + Diphosphate + L-Arginyl-tRNA(Arg) (R03646, EC 6.1.1.19). Catalysed by arginyl-tRNA synthetase: argS (CTRC122_02410).
  L-Asparaginyl-tRNA(Asn) => L-Aspartyl-tRNA(Asn). L-Asparaginyl-tRNA(Asn) + L-Glutamate + Orthophosphate + ADP <=> L-Aspartyl-tRNA(Asn) + L-Glutamine + ATP + H2O (R04212, EC 6.3.5.6). Catalysed by aspartyl-tRNA(Asn)/glutamyl-tRNA(Gln) amidotransferase subunit A: gatA (CTRC122_00020); aspartyl-tRNA(Asn)/glutamyl-tRNA(Gln) amidotransferase subunit B: gatB (CTRC122_00025); aspartyl-tRNA(Asn)/glutamyl-tRNA(Gln) amidotransferase subunit C: gatC (CTRC122_00015).
  L-Cysteine => L-Cysteinyl-tRNA(Cys). ATP + L-Cysteine + tRNA(Cys) <=> AMP + Diphosphate + L-Cysteinyl-tRNA(Cys) (R03650, EC 6.1.1.16). Catalysed by cysteinyl-tRNA synthetase: cysS (CTRC122_04290).
  Glutaminyl-tRNA => L-Glutamyl-tRNA(Gln). Glutaminyl-tRNA + L-Glutamate + Orthophosphate + ADP <=> L-Glutamyl-tRNA(Gln) + L-Glutamine + ATP + H2O (R03905, EC 6.3.5.7). Catalysed by aspartyl-tRNA(Asn)/glutamyl-tRNA(Gln) amidotransferase subunit A: gatA; aspartyl-tRNA(Asn)/glutamyl-tRNA(Gln) amidotransferase subunit B: gatB; aspartyl-tRNA(Asn)/glutamyl-tRNA(Gln) amidotransferase subunit C: gatC.
  Glycine => Glycyl-tRNA(Gly). ATP + Glycine + tRNA(Gly) <=> AMP + Diphosphate + Glycyl-tRNA(Gly) (R03654, EC 6.1.1.14). Catalysed by glycyl-tRNA synthetase: CTRC122_04360.
  L-Histidine => L-Histidyl-tRNA(His). ATP + L-Histidine + tRNA(His) <=> AMP + Diphosphate + L-Histidyl-tRNA(His) (R03655, EC 6.1.1.21). Catalysed by histidyl-tRNA synthetase: hisS (CTRC122_02885).
  L-Isoleucine => L-Isoleucyl-tRNA(Ile). ATP + L-Isoleucine + tRNA(Ile) <=> AMP + Diphosphate + L-Isoleucyl-tRNA(Ile) (R03656, EC 6.1.1.5). Catalysed by isoleucyl-tRNA synthetase: ileS (CTRC122_00105).
  L-Leucine => L-Leucyl-tRNA. ATP + L-Leucine + tRNA(Leu) <=> AMP + Diphosphate + L-Leucyl-tRNA (R03657, EC 6.1.1.4). Catalysed by leucyl-tRNA synthetase: leuS (CTRC122_01095).
  L-Lysine => L-Lysyl-tRNA. ATP + L-Lysine + tRNA(Lys) <=> AMP + Diphosphate + L-Lysyl-tRNA (R03658, EC 6.1.1.6). Catalysed by lysyl-tRNA synthetase, class II: lysS (CTRC122_04285).
  L-Methionine => L-Methionyl-tRNA. ATP + L-Methionine + tRNA(Met) <=> AMP + Diphosphate + L-Methionyl-tRNA (R03659, EC 6.1.1.10). Catalysed by methionyl-tRNA synthetase: CTRC122_00170.
  L-Methionyl-tRNA + 10-Formyltetrahydrofolate <=> Tetrahydrofolate + N-Formylmethionyl-tRNA (R03940, EC 2.1.2.9). Catalysed by methionyl-tRNA formyltransferase: fmt (CTRC122_02820).
  L-Phenylalanine => L-Phenylalanyl-tRNA(Phe). ATP + L-Phenylalanine + tRNA(Phe) <=> AMP + Diphosphate + L-Phenylalanyl-tRNA(Phe) (R03660, EC 6.1.1.20). Catalysed by phenylalanyl-tRNA synthetase alpha chain: pheS (CTRC122_04590); phenylalanyl-tRNA synthetase beta chain: pheT (CTRC122_02525).
  L-Proline => L-Prolyl-tRNA(Pro). ATP + L-Proline + tRNA(Pro) <=> AMP + Diphosphate + L-Prolyl-tRNA(Pro) (R03661, EC 6.1.1.15). Catalysed by prolyl-tRNA synthetase: CTRC122_02075.
  L-Serine => L-Seryl-tRNA(Ser). ATP + L-Serine + tRNA(Ser) <=> AMP + Diphosphate + L-Seryl-tRNA(Ser) (R03662, EC 6.1.1.11). Catalysed by seryl-tRNA synthetase: CTRC122_03905.
  L-Threonine => L-Threonyl-tRNA(Thr). ATP + L-Threonine + tRNA(Thr) <=> AMP + Diphosphate + L-Threonyl-tRNA(Thr) (R03663, EC 6.1.1.3). Catalysed by threonyl-tRNA synthetase: thrS (CTRC122_03095).
  L-Tryptophan => L-Tryptophanyl-tRNA(Trp). ATP + L-Tryptophan + tRNA(Trp) <=> AMP + Diphosphate + L-Tryptophanyl-tRNA(Trp) (R03664, EC 6.1.1.2). Catalysed by tryptophanyl-tRNA synthetase: CTRC122_03115.
  L-Valine => L-Valyl-tRNA(Val). ATP + L-Valine + tRNA(Val) <=> AMP + Diphosphate + L-Valyl-tRNA(Val) (R03665, EC 6.1.1.9). Catalysed by valyl-tRNA synthetase: valS (CTRC122_01565).
  L-Aspartate => L-Aspartyl-tRNA(Asp). tRNA(Asp) + L-Aspartate + ATP <=> L-Aspartyl-tRNA(Asp) + Diphosphate + AMP (R05577, EC 6.1.1.12). Catalysed by aspartyl-tRNA synthetase: aspS (CTRC122_02880).
  L-Glutamate => L-Glutamyl-tRNA(Glu). tRNA(Glu) + L-Glutamate + ATP <=> L-Glutamyl-tRNA(Glu) + Diphosphate + AMP (R05578, EC 6.1.1.17). Catalysed by glutamyl-tRNA synthetase: gltX (CTRC122_02355).
  L-Serine => L-Seryl-tRNA(Sec). ATP + L-Serine + tRNA(Sec) <=> AMP + Diphosphate + L-Seryl-tRNA(Sec) (R08218, EC 6.1.1.11). Catalysed by seryl-tRNA synthetase: CTRC122_03905.

Other genes on the map:
  CTRC122_t04843: tRNA-Tyr [K14236]

The pathway described above: Aminoacyl-tRNA biosynthesis - Chlamydia trachomatis RC-J(s)/122
KEGG pathway ctjs00970
Class: Genetic Information Processing > Translation
